# Terpenoid backbone biosynthesis - Legionella pneumophila Paris (serogroup 1)
KEGG pathway lpp00900
Organism: Legionella pneumophila Paris (serogroup 1) (Prokaryotes > Bacteria > other Gammaproteobacteria > Legionella)
The steps and any description are KEGG's general ones. This genome's genes are matched to them by orthology.
Class: Metabolism > Metabolism of terpenoids and polyketides

Terpenoids, also known as isoprenoids, are a large class of natural products consisting of isoprene (C5) units. There are two biosynthetic pathways, the mevalonate pathway and the non-mevalonate pathway or the MEP/DOXP pathway, for the terpenoid building blocks: isopentenyl diphosphate (IPP) and dimethylallyl diphosphate (DMAPP). The action of prenyltransferases then generates higher-order building blocks: geranyl diphosphate (GPP), farsenyl diphosphate (FPP), and geranylgeranyl diphosphate (GGPP), which are the precursors of monoterpenoids (C10), sesquiterpenoids (C15), and diterpenoids (C20), respectively. Condensation of these building blocks gives rise to the precursors of sterols (C30) and carotenoids (C40). The MEP/DOXP pathway is absent in higher animals and fungi, but in green plants the MEP/DOXP and mevalonate pathways co-exist in separate cellular compartments. The MEP/DOXP pathway, operating in the plastids, is responsible for the formation of essential oil monoterpenes and linalyl acetate, some sesquiterpenes, diterpenes, and carotenoids and phytol. The mevalonate pathway, operating in the cytosol, gives rise to triterpenes, sterols, and most sesquiterpenes.

C10-C20 isoprenoid biosynthesis, bacteria (module M00364, complete in this genome):
1. Dimethylallyl diphosphate + Isopentenyl diphosphate => Geranyl diphosphate. Dimethylallyl diphosphate + Isopentenyl diphosphate <=> Diphosphate + Geranyl diphosphate (R01658, EC 2.5.1.1). Catalysed by farnesyl diphosphate synthase: lpp2278.
2. Geranyl diphosphate + Isopentenyl diphosphate => trans,trans-Farnesyl diphosphate. Geranyl diphosphate + Isopentenyl diphosphate <=> Diphosphate + trans,trans-Farnesyl diphosphate (R02003, EC 2.5.1.10). Catalysed by farnesyl diphosphate synthase: lpp2278.
3. trans,trans-Farnesyl diphosphate + Isopentenyl diphosphate => Geranylgeranyl diphosphate. Reaction R02061. No gene is listed for this step.

C5 isoprenoid biosynthesis, mevalonate pathway (module M00095, partly present):
1. Acetyl-CoA <=> Acetoacetyl-CoA. 2 Acetyl-CoA <=> CoA + Acetoacetyl-CoA (R00238, EC 2.3.1.9). Catalysed by acetyl-CoA C-acetyltransferase: lpp1788, lpp1555.
2. Acetoacetyl-CoA + Acetyl-CoA => (S)-3-Hydroxy-3-methylglutaryl-CoA. Reaction R01978. No gene is listed for this step.
3. (S)-3-Hydroxy-3-methylglutaryl-CoA => (R)-Mevalonate. Reaction R02082. No gene is listed for this step.
4. (R)-Mevalonate => (R)-5-Phosphomevalonate. ATP + (R)-Mevalonate <=> ADP + (R)-5-Phosphomevalonate (R02245, EC 2.7.1.36). Catalysed by mevalonate kinase: lpp2022.
5. (R)-5-Phosphomevalonate => (R)-5-Diphosphomevalonate. Reaction R03245. No gene is listed for this step.
6. (R)-5-Diphosphomevalonate => Isopentenyl diphosphate. ATP + (R)-5-Diphosphomevalonate <=> ADP + Orthophosphate + Isopentenyl diphosphate + CO2 (R01121, EC 4.1.1.33). Catalysed by diphosphomevalonate decarboxylase: lpp2023.
7. Isopentenyl diphosphate <=> Dimethylallyl diphosphate (R01123, EC 5.3.3.2). Catalysed by isopentenyl-diphosphate Delta-isomerase: lpp2034.

Further reactions:
  (S)-3-Hydroxy-3-methylglutaryl-CoA <=> (R)-Mevalonate. (R)-Mevalonate + CoA + 2 NAD+ <=> (S)-3-Hydroxy-3-methylglutaryl-CoA + 2 NADH + 2 H+ (R02081, EC 1.1.1.88). Catalysed by hydroxymethylglutaryl-CoA reductase: lpp2035.
  trans-Anhydromevalonate 5-phosphate => Isopentenyl phosphate. trans-Anhydromevalonate 5-phosphate <=> Isopentenyl phosphate + CO2 (R12895, EC 4.1.1.126). Catalysed by flavin prenyltransferase: lpp2942.
  trans,trans-Farnesyl diphosphate => di-trans,poly-cis-Undecaprenyl diphosphate. trans,trans-Farnesyl diphosphate + 8 Isopentenyl diphosphate <=> di-trans,poly-cis-Undecaprenyl diphosphate + 8 Diphosphate (R06447, EC 2.5.1.31). Catalysed by undecaprenyl diphosphate synthase: uppS (lpp0566).
  trans,trans-Farnesyl diphosphate => all-trans-Octaprenyl diphosphate. trans,trans-Farnesyl diphosphate + 5 Isopentenyl diphosphate <=> all-trans-Octaprenyl diphosphate + 5 Diphosphate (R09248, EC 2.5.1.90). Catalysed by octaprenyl-diphosphate synthase: ispB (lpp2709).

Modules complete in this genome:
  C10-C20 isoprenoid biosynthesis, bacteria (M00364)
